Drug metabolism in Homo sapiens (part 2 of 4)
Subsystem of blankName (saracardoso/Metabolic_Models), a genome-scale metabolic model of Homo sapiens. It holds 572 reactions and 55 genes.

- H+ [extracellular] + pravastatin [extracellular] -> H+ [cytosol] + pravastatin [cytosol]. uptake of pravastatin by enterocytes via proton coupled mechanism, no gene assigned. PMID 11192473, 1680649, 11192473. Closed in the default model.
- pravastatin [cytosol] -> pravastatin [extracellular]. pravastatin exit into portal blood, no gene assigned. PMID 11192473. Closed in the default model.
- pravastatin [cytosol] <-> pravastatin [endoplasmic reticulum]. PVSitr, no gene assigned.
- H+ + 2 NADPH + 2 O2 + pravastatin -> 2 H2O + 2 NADP+ + 3'-alpha,5'beta-dihydroxy-pravastatin / 3'-alpha5'beta6'beta-trihydroxy pravastatin in the endoplasmic reticulum. conversion of pravastatin to 3-alpha-5-beta-dihydroxy pravastatin in entercoytes (EC 1.14.13.-), encoded by CYP3A4. PMID 9929499, 1680649, 9804052, 11192473. Closed in the default model.
- 3'-alpha,5'beta-dihydroxy-pravastatin / 3'-alpha5'beta6'beta-trihydroxy pravastatin [endoplasmic reticulum] -> 3'-alpha,5'beta-dihydroxy-pravastatin / 3'-alpha5'beta6'beta-trihydroxy pravastatin [cytosol]. 35DHPVSitr, no gene assigned. Closed in the default model.
- 3'-alpha,5'beta-dihydroxy-pravastatin / 3'-alpha5'beta6'beta-trihydroxy pravastatin [cytosol] -> 3'-alpha,5'beta-dihydroxy-pravastatin / 3'-alpha5'beta6'beta-trihydroxy pravastatin [extracellular]. 3-alpha-5-beta-dihydroxy pravastatin exit into portal blood, no gene assigned. PMID 11192473. Closed in the default model.
- HCO3- [cytosol] + 3'-alpha,5'beta-dihydroxy-pravastatin / 3'-alpha5'beta6'beta-trihydroxy pravastatin [extracellular] -> HCO3- [extracellular] + 3'-alpha,5'beta-dihydroxy-pravastatin / 3'-alpha5'beta6'beta-trihydroxy pravastatin [cytosol]. uptake of 3-alpha-5-beta-dihydroxy pravastatin by hepatocytes, encoded by SLCO1B1 or SLCO2B1. PMID 17177112. Closed in the default model.
- H+ + NADPH + O2 + pravastatin -> H2O + NADP+ + 3'-S-hydroxy-pravastatin in the endoplasmic reticulum. oxidation of pravastatin to 3-hydroxy pravastatin in hepatocytes (EC 1.14.13.-, 1.14.13.30), encoded by CYP3A4 or CYP4F2 or CYP4F3. PMID 9929499, 1680649, 9804052, 11192473. Closed in the default model.
- 3'-S-hydroxy-pravastatin [endoplasmic reticulum] -> 3'-S-hydroxy-pravastatin [cytosol]. 3HPVSitr, no gene assigned. Closed in the default model.
- ATP [cytosol] + H2O [cytosol] + 3'-S-hydroxy-pravastatin [cytosol] -> ADP [cytosol] + H+ [cytosol] + Pi [cytosol] + 3'-S-hydroxy-pravastatin [extracellular]. efflux of 3-S-hydroxy-pravastatin into bile, encoded by ABCC2 or ABCB11 or ABCG2. PMID 16714062, 17177112. Closed in the default model.
- 3'-S-hydroxy-pravastatin [cytosol] <-> 3'-S-hydroxy-pravastatin [extracellular]. 3-hydroxy pravastatin exit into portal blood, no gene assigned. PMID 11192473.
- HCO3- [cytosol] + 3'-S-hydroxy-pravastatin [extracellular] -> HCO3- [extracellular] + 3'-S-hydroxy-pravastatin [cytosol]. uptake of 3-hydroxy pravastatin by hepatocytes, encoded by SLCO1B1 or SLCO2B1. PMID 17177112. Closed in the default model.
- ATP + CoA + 3'-S-hydroxy-pravastatin -> AMP + PPi + 3'-S-hydroxy-pravastatin-CoA in the cytosol. 3HPVSCOAhc, no gene assigned.
- 3'-S-hydroxy-pravastatin-CoA [mitochondria] <-> 3'-S-hydroxy-pravastatin-CoA [cytosol]. 3HPVSCOAitm, no gene assigned.
- 3'-S-hydroxy-pravastatin-CoA [cytosol] -> 3'-S-hydroxy-pravastatin-CoA [peroxisome]. 3HPVSCOAitx, no gene assigned. Closed in the default model.
- 2 CoA + 2 H2O + 2 NAD+ + O2 + 3'-S-hydroxy-pravastatin-CoA -> 2 acetyl-CoA + 2 H+ + 2 H2O2 + 2 NADH + 3'-S-hydroxy-pravastatin-tetranor-CoA in the peroxisome. beta oxidation of 3-S-hydroxy-pravastatin-CoA to tetranor-CoA in hepatocytes, peroxisomes (EC 1.3.3.6, 4.2.1.17, 1.1.1.35, 2.3.1.16), encoded by ACAA1 or EHHADH or HSD17B4 or ACOX1. PMID 1680649. Closed in the default model.
- 3'-S-hydroxy-pravastatin-tetranor-CoA [peroxisome] -> 3'-S-hydroxy-pravastatin-tetranor-CoA [cytosol]. 3HPVSTETCOAitx, no gene assigned. Closed in the default model.
- 6 H+ + NADPH + 5 SAH + pravastatin -> 2 H2O + NADP+ + 5 SAM + desacyl dehydro-pravastatin in the endoplasmic reticulum. oxidation of pravastatin to desacyl pravastatin in hepatocytes (EC 1.14.13.-), encoded by CYP3A4. PMID 9929499, 1680649, 9804052, 11192474.
- desacyl dehydro-pravastatin [endoplasmic reticulum] <-> desacyl dehydro-pravastatin [cytosol]. DSPVSitr, no gene assigned.
- ATP [cytosol] + H2O [cytosol] + desacyl dehydro-pravastatin [cytosol] -> ADP [cytosol] + H+ [cytosol] + Pi [cytosol] + desacyl dehydro-pravastatin [extracellular]. efflux of desacyl dehydro-pravastatin into bile, encoded by ABCC2 or ABCB11 or ABCG2. PMID 16714062, 17177112. Closed in the default model.
- desacyl dehydro-pravastatin [cytosol] <-> desacyl dehydro-pravastatin [extracellular]. exit of desacyl dehydro-pravastatin into hepatic vein, no gene assigned. PMID 1680649, 11192473, 9804052, 16714062, 18563955.
- UDP-glucuronate + pravastatin -> H+ + UDP + pravastatin glucuronide in the endoplasmic reticulum. glucuronidation of pravastatin in hepatocytes, no gene assigned. PMID 1680649, 11950779. Closed in the default model.
- pravastatin glucuronide [endoplasmic reticulum] -> pravastatin glucuronide [cytosol]. PVSGLUCitr, no gene assigned. Closed in the default model.
- ATP [cytosol] + H2O [cytosol] + pravastatin glucuronide [cytosol] -> ADP [cytosol] + H+ [cytosol] + Pi [cytosol] + pravastatin glucuronide [extracellular]. efflux of pravastatin glucuronide into bile, encoded by ABCC2 or ABCB11 or ABCG2. PMID 16714062, 17177112. Closed in the default model.
- pravastatin glucuronide [cytosol] -> pravastatin glucuronide [extracellular]. exit of pravastatin glucuronide into hepatic vein, no gene assigned. PMID 1680649, 11192473, 9804052, 16714062, 18563955. Closed in the default model.
- 2 H+ + 2 NADPH + 2 O2 + pravastatin -> H2O2 + 2 NADP+ + triol metabolite of pravastatin in the endoplasmic reticulum. formation of triol metabolite of pravastatin in hepatocytes (EC 1.14.13.-), encoded by CYP3A4. PMID 9929499, 1680649, 9804052, 11192474. Closed in the default model.
- H+ + NADPH + O2 + triol metabolite of pravastatin -> 2 H2O + NADP+ + 3-keto-5,6,-dihydroxy-pravastatin in the endoplasmic reticulum. oxidation of triol metabolite to 3-keto-5,6,-dihydroxy-pravastatin in hepatocytes (EC 1.14.13.-), encoded by CYP3A4. PMID 9929499, 1680649, 9804052, 11192474. Closed in the default model.
- 3-keto-5,6,-dihydroxy-pravastatin [endoplasmic reticulum] -> 3-keto-5,6,-dihydroxy-pravastatin [cytosol]. 56DHPVSitr, no gene assigned. Closed in the default model.
- ATP [cytosol] + H2O [cytosol] + 3-keto-5,6,-dihydroxy-pravastatin [cytosol] -> ADP [cytosol] + H+ [cytosol] + Pi [cytosol] + 3-keto-5,6,-dihydroxy-pravastatin [extracellular]. efflux of 3-keto-5,6,-dihydroxy-pravastatin into bile, encoded by ABCC2 or ABCB11 or ABCG2. PMID 16714062, 17177112. Closed in the default model.
- 3-keto-5,6,-dihydroxy-pravastatin [cytosol] -> 3-keto-5,6,-dihydroxy-pravastatin [extracellular]. exit of 3-keto-5,6,-dihydroxy-pravastatin into hepatic vein, no gene assigned. PMID 1680649, 11192473, 9804052, 16714062, 18563955. Closed in the default model.
- triol metabolite of pravastatin [endoplasmic reticulum] -> triol metabolite of pravastatin [cytosol]. TRIPVSitr, no gene assigned. Closed in the default model.
- ATP [cytosol] + H2O [cytosol] + triol metabolite of pravastatin [cytosol] -> ADP [cytosol] + H+ [cytosol] + Pi [cytosol] + triol metabolite of pravastatin [extracellular]. efflux of triol metabolite of pravastatin into bile, encoded by ABCC2 or ABCB11 or ABCG2. PMID 16714062, 17177112. Closed in the default model.
- triol metabolite of pravastatin [cytosol] -> triol metabolite of pravastatin [extracellular]. exit of triol metabolite of pravastatin into hepatic vein, no gene assigned. PMID 1680649, 11192473, 9804052, 16714062, 18563955. Closed in the default model.
- H2O + 4-hydroxy-atorvastatin-lactone / para-hydroxy-atorvastatin lactone -> H+ + 4-hydroxy-atorvastatin-acid / para-hydroxy-atorvastatin acid in the cytosol. conversion of 4-hydroxy-atorvastatin-lactone to its acid form in hepatocytes (EC 3.1.1.2), encoded by PON3. PMID 11038166, 14531725, 11950779. Closed in the default model.
- ATP [cytosol] + H2O [cytosol] + 4-hydroxy-atorvastatin-acid / para-hydroxy-atorvastatin acid [cytosol] -> ADP [cytosol] + H+ [cytosol] + Pi [cytosol] + 4-hydroxy-atorvastatin-acid / para-hydroxy-atorvastatin acid [extracellular]. efflux of 4-hydroxy-atorvastatin-acid into bile, encoded by ABCC2 or ABCB1. PMID 17470524, 16258024. Closed in the default model.
- 4-hydroxy-atorvastatin-acid / para-hydroxy-atorvastatin acid [cytosol] -> 4-hydroxy-atorvastatin-acid / para-hydroxy-atorvastatin acid [extracellular]. efflux of 4-hydroxy-atorvastatin-acid into portal blood, no gene assigned. PMID 14531725, 9804052, 12036392, 18720283. Closed in the default model.
- ATP + 4-hydroxy-atorvastatin-acid / para-hydroxy-atorvastatin acid -> AMP + PPi + 4-hydroxy-atorvastatin-lactone / para-hydroxy-atorvastatin lactone in the cytosol. conversion of 4-hydroxy-atorvastatin-lactone to its acid form in hepatocytes, no gene assigned. PMID 11038166, 14531725, 11950779. Closed in the default model.
- ATP [cytosol] + H2O [cytosol] + 4-hydroxy-atorvastatin-lactone / para-hydroxy-atorvastatin lactone [cytosol] -> ADP [cytosol] + H+ [cytosol] + Pi [cytosol] + 4-hydroxy-atorvastatin-lactone / para-hydroxy-atorvastatin lactone [extracellular]. efflux of 4-hydroxy-atorvastatin-lactone into bile, encoded by ABCC2 or ABCB1. PMID 17470524, 16258024. Closed in the default model.
- 4-hydroxy-atorvastatin-lactone / para-hydroxy-atorvastatin lactone [cytosol] -> 4-hydroxy-atorvastatin-lactone / para-hydroxy-atorvastatin lactone [extracellular]. efflux of 4-hydroxy-atorvastatin-lactone into portal blood, no gene assigned. PMID 14531725, 9804052, 12036392, 18720283. Closed in the default model.
- 4-hydroxy-atorvastatin-lactone / para-hydroxy-atorvastatin lactone [endoplasmic reticulum] <-> 4-hydroxy-atorvastatin-lactone / para-hydroxy-atorvastatin lactone [cytosol]. 4HATVLACitr, no gene assigned.
- 4-hydroxy-atorvastatin-acid / para-hydroxy-atorvastatin acid [endoplasmic reticulum] <-> 4-hydroxy-atorvastatin-acid / para-hydroxy-atorvastatin acid [cytosol]. 4HATVACIDitr, no gene assigned.
- ATP + 2-hydroxy-atorvastatin-acid / ortho-hydroxy-atorvastatin acid -> AMP + PPi + 2-hydroxy-atorvastatin-lactone / ortho-hydroxy-atorvastatin lactone in the cytosol. conversion of 2-hydroxy-atorvastatin-acid to its lactone form in hepatocytes, no gene assigned. PMID 11038166, 14531725, 11950779. Closed in the default model.
- H2O + 2-hydroxy-atorvastatin-lactone / ortho-hydroxy-atorvastatin lactone -> H+ + 2-hydroxy-atorvastatin-acid / ortho-hydroxy-atorvastatin acid in the cytosol. conversion of 2-hydroxy-atorvastatin-lactone to its acid form in hepatocytes (EC 3.1.1.2), encoded by PON3. PMID 11038166, 14531725, 11950779. Closed in the default model.
- ATP [cytosol] + H2O [cytosol] + 2-hydroxy-atorvastatin-acid / ortho-hydroxy-atorvastatin acid [cytosol] -> ADP [cytosol] + H+ [cytosol] + Pi [cytosol] + 2-hydroxy-atorvastatin-acid / ortho-hydroxy-atorvastatin acid [extracellular]. efflux of 2-hydroxy-atorvastatin-acid into bile, encoded by ABCC2 or ABCB1. PMID 17470524, 16258024. Closed in the default model.
- 2-hydroxy-atorvastatin-acid / ortho-hydroxy-atorvastatin acid [cytosol] -> 2-hydroxy-atorvastatin-acid / ortho-hydroxy-atorvastatin acid [extracellular]. efflux of 2-hydroxy-atorvastatin-acid into portal blood, no gene assigned. PMID 14531725, 9804052, 12036392, 18720283. Closed in the default model.
- 2-hydroxy-atorvastatin-acid / ortho-hydroxy-atorvastatin acid [endoplasmic reticulum] <-> 2-hydroxy-atorvastatin-acid / ortho-hydroxy-atorvastatin acid [cytosol]. 2HATVACIDitr, no gene assigned.
- ATP [cytosol] + H2O [cytosol] + 2-hydroxy-atorvastatin-lactone / ortho-hydroxy-atorvastatin lactone [cytosol] -> ADP [cytosol] + H+ [cytosol] + Pi [cytosol] + 2-hydroxy-atorvastatin-lactone / ortho-hydroxy-atorvastatin lactone [extracellular]. efflux of 2-hydroxy-atorvastatin-lactone into bile, encoded by ABCC2 or ABCB1. PMID 17470524, 16258024. Closed in the default model.
- HCO3- [cytosol] + 2-hydroxy-atorvastatin-lactone / ortho-hydroxy-atorvastatin lactone [extracellular] -> HCO3- [extracellular] + 2-hydroxy-atorvastatin-lactone / ortho-hydroxy-atorvastatin lactone [cytosol]. uptake of 2-hydroxy-atorvastatin-lactone into hepatocytes, encoded by SLCO1B1 or SLCO2B1. Closed in the default model.
- 2-hydroxy-atorvastatin-lactone / ortho-hydroxy-atorvastatin lactone [cytosol] -> 2-hydroxy-atorvastatin-lactone / ortho-hydroxy-atorvastatin lactone [extracellular]. efflux of 2-hydroxy-atorvastatin-lactone into portal blood, no gene assigned. PMID 14531725, 9804052, 12036392, 18720283. Closed in the default model.
- rosuvastatin [cytosol] -> rosuvastatin [extracellular]. exit of rosuvastatin into hepatic vein, no gene assigned. PMID 11256847, 14693307. Closed in the default model.
- rosuvastatin [cytosol] -> rosuvastatin [endoplasmic reticulum]. RSVitr, no gene assigned. Closed in the default model.
- H+ + NADPH + O2 + 2 SAH + rosuvastatin -> H2O2 + NADP+ + 2 SAM + N-desmethyl-rosuvastatin in the endoplasmic reticulum. demethylation of rosuvastatin in hepatocytes (EC 1.14.13.-), encoded by CYP2C9 or CYP2C19. PMID 14693307, 11256847, 22108655. Closed in the default model.
- 2 UDP-glucuronate + rosuvastatin -> 2 UDP + rosuvastatin-glucuronide in the endoplasmic reticulum. glucuronidation of rosuvastatin in hepatocytes, no gene assigned. PMID 14693307, 11256847, 22108655. Closed in the default model.
- rosuvastatin-glucuronide -> 2 glucuronate + rosuvastatin-5S-lactone in the endoplasmic reticulum. spontaneous conversion to rosuvastatin-5S-lactone in hepatocytes, no gene assigned. PMID 14693307, 11256847, 22108655, 11950779, 15801541. Closed in the default model.
- 2 H2O + rosuvastatin-glucuronide -> 2 glucuronate + 2 H+ + rosuvastatin in the endoplasmic reticulum. beta-glucuronidase of rosuvastatin-glucuronide in hepatocytes, no gene assigned. PMID 14693307, 11256847, 22108655, 11950779, 15801541. Closed in the default model.
- ATP [cytosol] + H2O [cytosol] + thiomethyl-sulphoxide-acetaminophen-glucuronide [cytosol] -> ADP [cytosol] + H+ [cytosol] + Pi [cytosol] + thiomethyl-sulphoxide-acetaminophen-glucuronide [extracellular]. efflux of thiomethyl-sulphoxide-acetaminophen-glucuronide into hepatic vein, no gene assigned. PMID 1026559, 11215692. Closed in the default model.
- 3-alpha-iso-pravastatin [endoplasmic reticulum] -> 3-alpha-iso-pravastatin [cytosol]. 3ISPVSitr, no gene assigned. Closed in the default model.
- 3-hydroxy-acetaminophen [cytosol] <-> 3-hydroxy-acetaminophen [endoplasmic reticulum]. 3OHACMPitr, no gene assigned.
- 5-hydroxy-fluvastatin-glucuronide [cytosol] -> 5-hydroxy-fluvastatin-glucuronide [endoplasmic reticulum]. 5OHFVSGLUitr, no gene assigned. Closed in the default model.
- 6'-beta-carboxy-simvastatin-lactone form [cytosol] -> 6'-beta-carboxy-simvastatin-lactone form [endoplasmic reticulum]. 6CSMVitr, no gene assigned. Closed in the default model.
- 6'-beta-hydroxy-methyl-simvastatin-lactone form [cytosol] -> 6'-beta-hydroxy-methyl-simvastatin-lactone form [endoplasmic reticulum]. 6HMSMVitr, no gene assigned. Closed in the default model.
- 6-hydroxy-fluvastatin [cytosol] -> 6-hydroxy-fluvastatin [endoplasmic reticulum]. 6OHFVSitr, no gene assigned. Closed in the default model.
- 6-hydroxy-fluvastatin-glucuronide [cytosol] -> 6-hydroxy-fluvastatin-glucuronide [endoplasmic reticulum]. 6OHFVSGLUitr, no gene assigned. Closed in the default model.
- AM1Ac (cyclosporine) [cytosol] -> AM1Ac (cyclosporine) [endoplasmic reticulum]. AM1ACCSitr, no gene assigned. Closed in the default model.
- AM1c-glucuronide (cyclosporine) [cytosol] -> AM1c-glucuronide (cyclosporine) [endoplasmic reticulum]. AM1CGLCitr, no gene assigned. Closed in the default model.
- S-carboxy ibuprofen glucuronide [cytosol] -> S-carboxy ibuprofen glucuronide [endoplasmic reticulum]. CARIBUPGLU_Sitr, no gene assigned. Closed in the default model.
- cerivastatin-M31 [cytosol] -> cerivastatin-M31 [endoplasmic reticulum]. CRVSM31itr, no gene assigned. Closed in the default model.
- deoxy-fluvastatin-dinor [cytosol] -> deoxy-fluvastatin-dinor [peroxisome]. DEOXFVSitx, no gene assigned. Closed in the default model.
- N-desisopropyl-fluvastatin [cytosol] -> N-desisopropyl-fluvastatin [endoplasmic reticulum]. DESFVSitr, no gene assigned. Closed in the default model.
- 31-O-Desmethyl,19-Hydroxy,37, 39-Epoxy-tacrolimus [cytosol] -> 31-O-Desmethyl,19-Hydroxy,37, 39-Epoxy-tacrolimus [endoplasmic reticulum]. EPOXTACitr, no gene assigned. Closed in the default model.
- des-isopropyl-dihydro-fluvastatin-tetranor [cytosol] -> des-isopropyl-dihydro-fluvastatin-tetranor [endoplasmic reticulum]. FVSTETitr, no gene assigned. Closed in the default model.
- UDP-glucuronate + des-isopropyl-dihydro-fluvastatin-tetranor -> H+ + UDP + des-isopropyl-dihydro-fluvastatin-tetranor-glucuronide in the endoplasmic reticulum. glucuronidation of des-isopropyl-dihydro-fluvastatin-tetranor, no gene assigned. PMID 8104114. Closed in the default model.
- des-isopropyl-dihydro-fluvastatin-tetranor-glucuronide [cytosol] -> des-isopropyl-dihydro-fluvastatin-tetranor-glucuronide [endoplasmic reticulum]. FVSTETGLUitr, no gene assigned. Closed in the default model.
- glucuronide-conjugate of 3-methoxy-acetaminophen [cytosol] -> glucuronide-conjugate of 3-methoxy-acetaminophen [endoplasmic reticulum]. GLC3MEACPitr, no gene assigned. Closed in the default model.
- glucuronide-thiomethyl-acetaminophen conjugate [cytosol] -> glucuronide-thiomethyl-acetaminophen conjugate [endoplasmic reticulum]. GTACMPitr, no gene assigned. Closed in the default model.
- Losartan-N1-glucuronide [cytosol] -> Losartan-N1-glucuronide [endoplasmic reticulum]. LSTN1GLUCitr, no gene assigned. Closed in the default model.
- Losartan-M1 [cytosol] -> Losartan-M1 [endoplasmic reticulum]. LSTNM1itr, no gene assigned. Closed in the default model.
- Losartan-M2 [cytosol] -> Losartan-M2 [endoplasmic reticulum]. LSTNM2itr, no gene assigned. Closed in the default model.
- Losartan-M4 (glucuronide derivative) [cytosol] -> Losartan-M4 (glucuronide derivative) [endoplasmic reticulum]. LSTNM4itr, no gene assigned. Closed in the default model.
- Losartan-M5 [cytosol] -> Losartan-M5 [endoplasmic reticulum]. LSTNM5itr, no gene assigned. Closed in the default model.
- N-desmethyl-rosuvastatin [cytosol] -> N-desmethyl-rosuvastatin [endoplasmic reticulum]. NDERSVitr, no gene assigned. Closed in the default model.
- pitavastatin-M3 [cytosol] -> pitavastatin-M3 [endoplasmic reticulum]. PTVSTM3itr, no gene assigned. Closed in the default model.
- rosuvastatin-5S-lactone [cytosol] -> rosuvastatin-5S-lactone [endoplasmic reticulum]. RSVLACitr, no gene assigned. Closed in the default model.
- Torasemide-M3 [cytosol] -> Torasemide-M3 [endoplasmic reticulum]. TMDM3itr, no gene assigned. Closed in the default model.
- Torasemide-M5 [cytosol] -> Torasemide-M5 [endoplasmic reticulum]. TMDM5itr, no gene assigned. Closed in the default model.
- thiomethyl-sulphoxide-acetaminophen-glucuronide [cytosol] -> thiomethyl-sulphoxide-acetaminophen-glucuronide [endoplasmic reticulum]. TSACMGLUCitr, no gene assigned. Closed in the default model.
- H2O2 [endoplasmic reticulum] -> H2O2 [cytosol]. H2O2itr, no gene assigned. MetaNetX MNXR98640. Closed in the default model.
- H2O + NAD+ + UDP-glucuronate -> CO2 + NADH + udp-ribose in the cytosol. UDPRIBc, no gene assigned. Closed in the default model.
- PAPS [endoplasmic reticulum] -> PAPS [cytosol]. PAPSitr, no gene assigned. Closed in the default model.
- PAPS + acetaminophen/paracetamol -> H+ + PAP + sulphate-conjugate-acetaminophen in the cytosol. sulphation of acetaminophen in hepatocytes (EC 2.8.2.1), encoded by SULT1A1. PMID 2088871, 11535246, 9194521, 11215692.
- ATP [cytosol] + H2O [cytosol] + sulphate-conjugate-acetaminophen [cytosol] -> ADP [cytosol] + H+ [cytosol] + Pi [cytosol] + sulphate-conjugate-acetaminophen [extracellular]. efflux of acetaminophen-sulphate into hepatic vein, encoded by ABCC3 or ABCC4. PMID 17640958.
- PAPS + cyclosporine -> H+ + PAP + cyclosporine-sulphate in the cytosol. conjugation of cyclosporine with sulphate for excretion in hepatocytes, no gene assigned. PMID 8361996. Closed in the default model.
- ATP [cytosol] + H2O [cytosol] + cyclosporine-sulphate [cytosol] -> ADP [cytosol] + H+ [cytosol] + Pi [cytosol] + cyclosporine-sulphate [extracellular]. efflux of cyclosporine-sulphate into bile, no gene assigned. PMID 8361996, 8595701, 3276417, 1788988. Closed in the default model.
- cyclosporine-sulphate [cytosol] -> cyclosporine-sulphate [extracellular]. efflux of cyclosporine-sulphate into hepatic vein, no gene assigned. PMID 8361996, 8595701, 3276417, 1788988. Closed in the default model.
- PAPS + thiomethyl-conjugate-acetaminophen -> H+ + PAP + sulphate-conjugate of thiomethyl-acetaminophen in the cytosol. sulphation of thiomethyl-acetaminophen conjugate in hepatocytes, no gene assigned. PMID 1026559. Closed in the default model.
- ATP [cytosol] + H2O [cytosol] + sulphate-conjugate of thiomethyl-acetaminophen [cytosol] -> ADP [cytosol] + H+ [cytosol] + Pi [cytosol] + sulphate-conjugate of thiomethyl-acetaminophen [extracellular]. efflux of sulphate-thiomethyl-acetaminophen conjugate into hepatic vein, no gene assigned. PMID 1026559, 11215692. Closed in the default model.
- PAPS + thiomethyl-sulphoxide-conjugate-acetaminophen -> H+ + PAP + thiomethyl-sulphoxide-acetaminophen-sulphate in the cytosol. sulphation of thiomethyl-sulphoxide-conjugate of acetaminophen in hepatocytes, no gene assigned. PMID 1026559. Closed in the default model.
- ATP [cytosol] + H2O [cytosol] + thiomethyl-sulphoxide-acetaminophen-sulphate [cytosol] -> ADP [cytosol] + H+ [cytosol] + Pi [cytosol] + thiomethyl-sulphoxide-acetaminophen-sulphate [extracellular]. efflux of thiomethyl-sulphoxide-acetaminophen-sulphate into hepatic vein, no gene assigned. PMID 1026559, 11215692. Closed in the default model.
- H+ + NADPH + O2 + Tacrolimus -> H2O + NADP+ + 12-HT or M-VI, 12-hydroxy tacrolimus in the endoplasmic reticulum. oxidation of tacrolimus in hepatocytes (EC 1.14.13.-, 1.14.14.1), encoded by CYP3A5 or CYP3A4. PMID 16501005, 12190331, 7536652, 1382896, 17965516.
- 12-HT or M-VI, 12-hydroxy tacrolimus [endoplasmic reticulum] <-> 12-HT or M-VI, 12-hydroxy tacrolimus [cytosol]. 12HTACRitr, no gene assigned.
- ATP [cytosol] + H2O [cytosol] + 12-HT or M-VI, 12-hydroxy tacrolimus [cytosol] -> ADP [cytosol] + H+ [cytosol] + Pi [cytosol] + 12-HT or M-VI, 12-hydroxy tacrolimus [extracellular]. efflux of 12-hydroxy tacrolimus into intestinal lumen by ABC transporter, no gene assigned. PMID 12190331.
- 12-HT or M-VI, 12-hydroxy tacrolimus [cytosol] -> 12-HT or M-VI, 12-hydroxy tacrolimus [extracellular]. exit of 12-hydroxy tacrolimus into portal blood, no gene assigned. PMID 12676880, 8732283, 12676880. Closed in the default model.
- H+ + SAH + 13-O-desmethyl tacrolimus, 13-DMT or M-I -> SAM + 13,31-O-Didesmethyl-tacrolimus in the endoplasmic reticulum. demethylation of 13-O-desmethyl-tacrolimus to 13,31-O-Didesmethyl-tacrolimus in hepatocytes, no gene assigned. PMID 12190331, 7536652, 17965516. Closed in the default model.
- 13,31-O-Didesmethyl-tacrolimus [endoplasmic reticulum] -> 13,31-O-Didesmethyl-tacrolimus [cytosol]. 13HTACRitr, no gene assigned. Closed in the default model.
- ATP [cytosol] + H2O [cytosol] + 13,31-O-Didesmethyl-tacrolimus [cytosol] -> ADP [cytosol] + H+ [cytosol] + Pi [cytosol] + 13,31-O-Didesmethyl-tacrolimus [extracellular]. efflux of 13,31-O-Didesmethyl-tacrolimus into bile, no gene assigned. PMID 10348790, 17965516, 12190331, 7534100. Closed in the default model.
- 13,31-O-Didesmethyl-tacrolimus [cytosol] -> 13,31-O-Didesmethyl-tacrolimus [extracellular]. exit of 13,31-O-Didesmethyl-tacrolimus into hepatic vein, no gene assigned. PMID 10348790, 17965516, 12190331, 7534100. Closed in the default model.
- H+ + SAH + 31-DMT or M-II, 31-O-desmethyl tacrolimus -> SAM + 13,31-O-Didesmethyl-tacrolimus in the endoplasmic reticulum. demethylation of 31-O-desmethyl-tacrolimus to 13,31-O-Didesmethyl-tacrolimus in hepatocytes, no gene assigned. PMID 12190331, 7536652, 17965516. Closed in the default model.
- H+ + SAH + Tacrolimus -> SAM + 13-O-desmethyl tacrolimus, 13-DMT or M-I in the endoplasmic reticulum. demthylation of tacrolimus to 13-O-desmethyl tacrolimus in hepatocytes, no gene assigned. PMID 16501005, 12190331, 7536652, 1382896. Closed in the default model.
- H+ + SAH + 13-O-desmethyl tacrolimus, 13-DMT or M-I -> SAM + 13,15-O-didesmethyl tacrolimus in the endoplasmic reticulum. demthylation of 13-O-desmethyl tacrolimus to 13,15-O-didesmethyl tacrolimus in hepatocytes, no gene assigned. PMID 16501005, 12190331, 7536652, 1382896. Closed in the default model.
- 13,15-O-didesmethyl tacrolimus [endoplasmic reticulum] -> 13,15-O-didesmethyl tacrolimus [cytosol]. 1513TACRitr, no gene assigned. Closed in the default model.
- ATP [cytosol] + H2O [cytosol] + 13,15-O-didesmethyl tacrolimus [cytosol] -> ADP [cytosol] + H+ [cytosol] + Pi [cytosol] + 13,15-O-didesmethyl tacrolimus [extracellular]. efflux of 13,15-O-didesmethyl tacrolimus into intestinal lumen by ABC transporter, no gene assigned. PMID 12190331. Closed in the default model.
- 13,15-O-didesmethyl tacrolimus [cytosol] -> 13,15-O-didesmethyl tacrolimus [extracellular]. exit of 13,15-O-didesmethyl tacrolimus into portal blood, no gene assigned. PMID 12676880, 8732283, 12676880. Closed in the default model.
- 13-O-desmethyl tacrolimus, 13-DMT or M-I [endoplasmic reticulum] -> 13-O-desmethyl tacrolimus, 13-DMT or M-I [cytosol]. 13DMTitr, no gene assigned. Closed in the default model.
- ATP [cytosol] + H2O [cytosol] + 13-O-desmethyl tacrolimus, 13-DMT or M-I [cytosol] -> ADP [cytosol] + H+ [cytosol] + Pi [cytosol] + 13-O-desmethyl tacrolimus, 13-DMT or M-I [extracellular]. efflux of 13-O-desmethyl tacrolimus into intestinal lumen by ABC transporter, no gene assigned. PMID 12190331. Closed in the default model.
- 13-O-desmethyl tacrolimus, 13-DMT or M-I [cytosol] -> 13-O-desmethyl tacrolimus, 13-DMT or M-I [extracellular]. exit of 13-O-desmethyl tacrolimus into portal blood, no gene assigned. PMID 12676880, 8732283, 12676880. Closed in the default model.
- H+ + NADPH + O2 + 4-OH-midazolam -> H2O + NADP+ + 1,4-Dihydroxy-midazolam in the endoplasmic reticulum. oxidation of 4-OH-midazolam to 1,4-Dihydroxy-midazolam in hepatocytes (EC 1.14.13.-, 1.14.14.1), encoded by CYP3A5 or CYP3A4. PMID 8689807, 3196361, 8185679, 18256203, 17635335.
- 1,4-Dihydroxy-midazolam [endoplasmic reticulum] <-> 1,4-Dihydroxy-midazolam [cytosol]. 14HMDZitr, no gene assigned.
- 1,4-Dihydroxy-midazolam [cytosol] <-> 1,4-Dihydroxy-midazolam [extracellular]. efflux of 1,4-Dihydroxy-midazolam into hepatic vein, no gene assigned. PMID 18256203, 7199324.
- H+ + NADPH + O2 + 1'-OH-midazolam -> H2O + NADP+ + 1,4-Dihydroxy-midazolam in the endoplasmic reticulum. oxidation of 1-OH-midazolam to 1,4-Dihydroxy-midazolam in hepatocytes (EC 1.14.13.-, 1.14.14.1), encoded by CYP3A5 or CYP3A4. PMID 8689807, 3196361, 8185679, 18256203, 17635335.
- H+ + SAH + 15-DMT or M-III, 15-O-desmethyl tacrolimus -> SAM + 13,15-O-didesmethyl tacrolimus in the endoplasmic reticulum. demthylation of 15-O-desmethyl tacrolimus to 13,15-O-didesmethyl tacrolimus in hepatocytes, no gene assigned. PMID 12190331, 7536652, 17965516. Closed in the default model.
- H+ + SAH + 15-DMT or M-III, 15-O-desmethyl tacrolimus -> SAM + 15,31-O-Didesmethyl-tacrolimus in the endoplasmic reticulum. demethylation of 15-O-desmethyl tacrolimus to 15, 31-O-Didesmethyl-tacrolimus in hepatocytes, no gene assigned. PMID 12190331, 7536652, 17965516. Closed in the default model.
- 15,31-O-Didesmethyl-tacrolimus [endoplasmic reticulum] -> 15,31-O-Didesmethyl-tacrolimus [cytosol]. 1531TACRitr, no gene assigned. Closed in the default model.
- ATP [cytosol] + H2O [cytosol] + 15,31-O-Didesmethyl-tacrolimus [cytosol] -> ADP [cytosol] + H+ [cytosol] + Pi [cytosol] + 15,31-O-Didesmethyl-tacrolimus [extracellular]. efflux of 15, 31-O-Didesmethyl-tacrolimus into bile, no gene assigned. PMID 10348790, 17965516, 12190331, 7534100. Closed in the default model.
- 15,31-O-Didesmethyl-tacrolimus [cytosol] -> 15,31-O-Didesmethyl-tacrolimus [extracellular]. exit of 15, 31-O-Didesmethyl-tacrolimus into hepatic vein, no gene assigned. PMID 10348790, 17965516, 12190331, 7534100. Closed in the default model.
- H+ + SAH + 31-DMT or M-II, 31-O-desmethyl tacrolimus -> SAM + 15,31-O-Didesmethyl-tacrolimus in the endoplasmic reticulum. demethylation of 31-O-desmethyl tacrolimus to 15, 31-O-Didesmethyl-tacrolimus in hepatocytes, no gene assigned. PMID 12190331, 7536652, 17965516. Closed in the default model.
- H+ + SAH + Tacrolimus -> SAM + 15-DMT or M-III, 15-O-desmethyl tacrolimus in the endoplasmic reticulum. demethylation of tacrolimus to 15-O-desmethyl tacrolimus in hepatocytes, no gene assigned. PMID 16501005, 12190331, 7536652, 1382896. Closed in the default model.
- 15-DMT or M-III, 15-O-desmethyl tacrolimus [endoplasmic reticulum] -> 15-DMT or M-III, 15-O-desmethyl tacrolimus [cytosol]. 15DMTitr, no gene assigned. Closed in the default model.
- ATP [cytosol] + H2O [cytosol] + 15-DMT or M-III, 15-O-desmethyl tacrolimus [cytosol] -> ADP [cytosol] + H+ [cytosol] + Pi [cytosol] + 15-DMT or M-III, 15-O-desmethyl tacrolimus [extracellular]. efflux of 15-O-desmethyl tacrolimus into intestinal lumen by ABC transporter, no gene assigned. PMID 12190331. Closed in the default model.
- 15-DMT or M-III, 15-O-desmethyl tacrolimus [cytosol] -> 15-DMT or M-III, 15-O-desmethyl tacrolimus [extracellular]. exit of 15-O-desmethyl tacrolimus into portal blood, no gene assigned. PMID 12676880, 8732283, 12676880. Closed in the default model.
- UDP-glucuronate + 1'-OH-midazolam -> H+ + UDP + 1'-OH-midazolam-glucuronide in the endoplasmic reticulum. glucuronidation of 1-OH-midazolam in enterocytes, encoded by UGT2B4 or UGT2B7 or UGT1A4. PMID 17998299. Closed in the default model.
- 1'-OH-midazolam-glucuronide [endoplasmic reticulum] -> 1'-OH-midazolam-glucuronide [cytosol]. 1HMDGLUCitr, no gene assigned. Closed in the default model.
- H+ + NADPH + O2 + Midazolam -> H2O + NADP+ + 1'-OH-midazolam in the endoplasmic reticulum. oxidation of midazolam to 1-OH-midazolam in hepatocytes (EC 1.14.13.-, 1.14.14.1), encoded by CYP3A5 or CYP3A4. PMID 8689807, 3196361, 8185679, 18256203, 17635335.
- 1'-OH-midazolam [endoplasmic reticulum] -> 1'-OH-midazolam [cytosol]. 1OHMDZitr, no gene assigned. Closed in the default model.
- 1'-OH-midazolam [cytosol] -> 1'-OH-midazolam [extracellular]. efflux of 1-OH-midazolam into portal blood, no gene assigned. PMID 17498391. Closed in the default model.
- UDP-glucuronate + 2-hydroxy-atorvastatin-acid / ortho-hydroxy-atorvastatin acid -> UDP + 2-hydroxy-atorvastatin-acyl-glucuronide in the endoplasmic reticulum. glucuronidation of 2-hydroxy-atorvastatin-acid in hepatocytes (EC 2.4.1.17), encoded by UGT1A3 or UGT1A4. PMID 17470524, 16258024. Closed in the default model.
- 2-hydroxy-atorvastatin-acyl-glucuronide [endoplasmic reticulum] -> 2-hydroxy-atorvastatin-acyl-glucuronide [cytosol]. 2HATVACIDGLUCitr, no gene assigned. Closed in the default model.
- ATP [cytosol] + H2O [cytosol] + 2-hydroxy-atorvastatin-acyl-glucuronide [cytosol] -> ADP [cytosol] + H+ [cytosol] + Pi [cytosol] + 2-hydroxy-atorvastatin-acyl-glucuronide [extracellular]. efflux of 2-hydroxy-atorvastatin-acyl-glucuronide into bile, encoded by ABCC2 or ABCB1. PMID 17470524, 16258024. Closed in the default model.
- H+ + NADPH + O2 + atorvastatin-acid -> H2O + NADP+ + 2-hydroxy-atorvastatin-acid / ortho-hydroxy-atorvastatin acid in the endoplasmic reticulum. oxidation of atorvastatin acid to 2-hydroxy-atorvastatin-acid in hepatocytes (EC 1.14.13.-, 1.14.14.1), encoded by CYP3A5 or CYP2C8 or CYP3A4. PMID 14531725, 9804052, 12036392, 15998357, 16388406, 18720283.
- UDP-glucuronate + 2-hydroxy-atorvastatin-lactone / ortho-hydroxy-atorvastatin lactone -> H+ + UDP + 2-hydroxy-atorvastatin-lactone-glucuronide in the endoplasmic reticulum. glucuronidation of 2-hydroxy-atorvastatin-lactone in hepatocytes (EC 2.4.1.17), encoded by UGT1A3 or UGT1A4. PMID 17470524, 16258024.
- 2-hydroxy-atorvastatin-lactone-glucuronide [endoplasmic reticulum] <-> 2-hydroxy-atorvastatin-lactone-glucuronide [cytosol]. 2HATVLACGLUCitr, no gene assigned.